One subsystem of AGORA2 Acinetobacter baumannii WC A 694, a genome-scale metabolic model of Acinetobacter baumannii WC A 694, version 2.01: 11 reactions and 8 genes.

- apoprotein + CoA → acyl carrier protein + H+ + adenosine 3,5-bismonophosphate(4-) in the cytosol. acyl-carrier protein synthase (EC 2.7.8.7), no gene assigned.
- 3-methyl-2-oxobutanoate + H2O + 5,10-Methylenetetrahydrofolate → 2-Dehydropantoate + 5,6,7,8-Tetrahydrofolate in the cytosol. 3-methyl-2-oxobutanoate hydroxymethyltransferase (EC 2.1.2.11), encoded by 903925.3.3288.peg.
- 2-Dehydropantoate + H+ + NADPH ⇌ NADP+ + (R)-Pantoate in the cytosol. 2 dehydropantoate 2 reductase (EC 1.1.1.169), encoded by ACINWCA694_RS20600.
- beta-alanine + ATP + (R)-Pantoate → AMP + H+ + (R)-Pantothenate + Diphosphate in the cytosol. pantothenate synthase (EC 6.3.2.1), encoded by 903925.3.3289.peg.
- ATP + (R)-Pantothenate → D-4-Phosphopantothenate + ADP + H+ in the cytosol. Pantothenate Kinase (EC 2.7.1.33), encoded by 903925.3.935_9.peg.
- D-4-Phosphopantothenate + ATP + L-cysteine → N-((R)-4-Phosphopantothenoyl)-L-cysteine + AMP + H+ + Diphosphate in the cytosol. Phosphopantothenate-Cysteine Ligase (EC 6.3.2.-, 6.3.2.5), encoded by ACINWCA694_RS06455.
- N-((R)-4-Phosphopantothenoyl)-L-cysteine + H+ → CO2 + Pantetheine 4-phosphate in the cytosol. Phosphopantothenoylcysteine Decarboxylase (EC 4.1.1.36), encoded by 903925.3.333.peg.
- ATP + H+ + Pantetheine 4-phosphate → Dephospho-CoA + Diphosphate in the cytosol. Phosphopantetheine Adenylyltransferase (Ec 2.7.7.3), encoded by 903925.3.981_15.peg.
- ATP + Dephospho-CoA → ADP + CoA + H+ in the cytosol. Dephospho Coenzyme A Kinase (EC 2.7.1.24), encoded by 903925.3.3639_12.peg.
- ATP + pantetheine ⇌ ADP + H+ + Pantetheine 4-phosphate in the cytosol. ATP:Pantothenate 4-Phosphotransferase (EC 2.7.1.33), encoded by 903925.3.935_9.peg.
- D-4-Phosphopantothenate + CTP + L-cysteine → N-((R)-4-Phosphopantothenoyl)-L-cysteine + CMP + H+ + Diphosphate in the cytosol. (R)-4-Phosphopantothenate:L-Cysteine Ligase Ec:6.3.2.5, encoded by 903925.3.333.peg.

Genes: 903925.3.3639_12.peg, ACINWCA694_RS20600, 903925.3.3288.peg, 903925.3.3289.peg, 903925.3.935_9.peg, 903925.3.333.peg, ACINWCA694_RS06455, 903925.3.981_15.peg

Subsystem: CoA synthesis